sucrose degradation I (sucrose phosphotransferase) in Nostoc punctiforme
Subsystem of Nostoc-punctiforme (paromita98/RECONSTRUCTION-OF-GENOME-SCALE-METABOLIC-MODEL), a genome-scale metabolic model of Nostoc punctiforme. It holds 3 reactions.

reaction | equation | compartment | EC | gene rule | PMID
ATP:D-fructose 6-phosphotransferase | ATP + D-Fructose => H+ + ADP + D-fructose-6-phosphate | cytosol | 2.7.1.4 | - | -
ATP:D-fructose 6-phosphotransferase | ATP + D-Fructose => H+ + ADP + 6-O-phosphonato-beta-D-fructofuranose | cytosol | 2.7.1.4 | - | -
ATP:D-fructose 6-phosphotransferase | ATP + FRUCTOSE => H+ + ADP + 6-O-phosphonato-beta-D-fructofuranose | cytosol | 2.7.1.4 | - | -